Lactobacillus xiangfangensis strain LMG 26013 (Tjmoutinho/Lactobacillus): Exchange and demand reactions
Organism: Lactiplantibacillus xiangfangensis
97 reactions.

Boundary reactions, extracellular, both ways: H+; Nitrite; L-methionine R-oxide; Pb; Glycine; L-alanylglycine; ala-L-Thr-L; ala-L-glu-L; Salicin; Cd2+; GLUM; D-Fructose; H2O; L-Glutamate; Na+; Cu2+; D-Mannitol; Cys-Gly; NH3; Maltose; Glycerol; Gly-Met; Phosphate; L-Methionine; Choline sulfate; Zn2+; Choline; ala-L-asp-L; D-Glucose; Sucrose; Dulcose; Gly-Phe; D-Serine; L-Serine; Xylose; D-Methionine; N-Acetyl-D-glucosamine; Butyro-betaine; Gly-Cys; Ursin; XAN; Gly-Gln; Allantoin; Riboflavin; Sorbitol; D-Alanine; Galactose; L-Malate; 2-Oxoglutarate; Cytosine; Mg; D-Mannose; Thiamin; L-Lactate; L-Lysine; BET; Gly-Tyr; fe3; Mn2+; Co2+; ARSENOBETAINE; L-Methionine S-oxide; Hg2+; Ala-Leu; gly-asp-L; TRHL; HYXN; crotonobetaine; gly-pro-L; Gly-Leu; BIOT; O2; gly-glu-L; Ala-Gln; Uracil; L-Glutamine; met-L-ala-L; gly-asn-L; K+; Ala-His; CELB; CO2; Heme; PAN; Cl-; Lanosterol; Folate; Sulfate; ocdca; L-Valine; Menaquinone 7; Ca2+; Spermidine; L-Tryptophan; L-Isoleucine; Nicotinamide ribonucleotide.
Boundary reactions, cytosol, both ways: Biomass.